Fatty Acid Degradation in Desulfosporosinus orientis DSM 765
Subsystem of KBase model GCF_000235605.1, a genome-scale metabolic model of Desulfosporosinus orientis DSM 765. It holds 4 reactions and 58 genes.
The model file names no subsystems; reactions are grouped by the subsystem or pathway that their identifiers have in BiGG, VMH, KEGG or MetaCyc, so a group may be only a fragment of its pathway.

reaction | equation | compartment | EC | gene rule | PMID
(S)-3-Hydroxybutanoyl-CoA:NAD+ oxidoreductase | NAD + (S)-3-Hydroxybutyryl-CoA ⇌ NADH + H+ + Acetoacetyl-CoA | cytosol | 1.1.1.211, 1.1.1.35 | DESOR_RS07340 and DESOR_RS14335 and DESOR_RS14785 and DESOR_RS04270 and DESOR_RS14270 and DESOR_RS05990 and DESOR_RS12390 and DESOR_RS08610 and DESOR_RS19005 and DESOR_RS14360 and DESOR_RS04150 and DESOR_RS04120 and DESOR_RS04080 and DESOR_RS12215 and DESOR_RS04115 and DESOR_RS12260 and DESOR_RS04250 and DESOR_RS05920 and DESOR_RS04160 | -
Acetyl-CoA:acetyl-CoA C-acetyltransferase | 2 Acetyl-CoA ⇌ CoA + Acetoacetyl-CoA | cytosol | 2.3.1.9 | DESOR_RS19720 or (DESOR_RS05995 and DESOR_RS14370 and DESOR_RS04275 and DESOR_RS14345 and DESOR_RS05915 and DESOR_RS07345 and DESOR_RS18800 and DESOR_RS12405 and DESOR_RS14705 and DESOR_RS04165 and DESOR_RS11420 and DESOR_RS05785 and DESOR_RS04130 and DESOR_RS14795 and DESOR_RS04085 and DESOR_RS14330 and DESOR_RS08615 and DESOR_RS06005 and DESOR_RS12205 and DESOR_RS19010 and DESOR_RS12230 and DESOR_RS04190 and DESOR_RS08650) or (DESOR_RS05995 and DESOR_RS14370 and DESOR_RS04275 and DESOR_RS14345 and DESOR_RS05915 and DESOR_RS07345 and DESOR_RS18800 and DESOR_RS12405 and DESOR_RS14705 and DESOR_RS14400 and DESOR_RS04165 and DESOR_RS11420 and DESOR_RS05785 and DESOR_RS04130 and DESOR_RS14795 and DESOR_RS04085 and DESOR_RS14330 and DESOR_RS08615 and DESOR_RS06005 and DESOR_RS12205 and DESOR_RS19010 and DESOR_RS12230 and DESOR_RS04190 and DESOR_RS08650) | -
(S)-3-Hydroxybutanoyl-CoA 3-epimerase | (S)-3-Hydroxybutyryl-CoA ⇌ (R)-3-Hydroxybutanoyl-CoA | cytosol | 5.1.2.3 | DESOR_RS14270 and DESOR_RS14335 | -
(S)-3-Hydroxybutanoyl-CoA hydro-lyase | (S)-3-Hydroxybutyryl-CoA ⇌ H2O + Crotonyl-CoA | cytosol | 4.2.1.-, 4.2.1.17, 4.2.1.55 | DESOR_RS14340 and DESOR_RS05985 and DESOR_RS14420 and DESOR_RS04105 and DESOR_RS14270 and DESOR_RS14405 and DESOR_RS10005 and DESOR_RS08670 and DESOR_RS14790 and DESOR_RS12210 and DESOR_RS14260 and DESOR_RS06890 and DESOR_RS05725 and DESOR_RS03700 and DESOR_RS05900 | -

Genes: DESOR_RS07340, DESOR_RS14335, DESOR_RS14785, DESOR_RS04270, DESOR_RS14270, DESOR_RS05990, DESOR_RS12390, DESOR_RS08610, DESOR_RS19005, DESOR_RS14360, DESOR_RS04150, DESOR_RS04120, DESOR_RS04080, DESOR_RS12215, DESOR_RS04115, DESOR_RS12260, DESOR_RS04250, DESOR_RS05920, DESOR_RS04160, DESOR_RS19720, DESOR_RS05995, DESOR_RS14370, DESOR_RS04275, DESOR_RS14345, DESOR_RS05915, DESOR_RS07345, DESOR_RS18800, DESOR_RS12405, DESOR_RS14705, DESOR_RS04165, DESOR_RS11420, DESOR_RS05785, DESOR_RS04130, DESOR_RS14795, DESOR_RS04085, DESOR_RS14330, DESOR_RS08615, DESOR_RS06005, DESOR_RS12205, DESOR_RS19010, DESOR_RS12230, DESOR_RS04190, DESOR_RS08650, DESOR_RS14400, DESOR_RS14340, DESOR_RS05985, DESOR_RS14420, DESOR_RS04105, DESOR_RS14405, DESOR_RS10005, DESOR_RS08670, DESOR_RS14790, DESOR_RS12210, DESOR_RS14260, DESOR_RS06890, DESOR_RS05725, DESOR_RS03700, DESOR_RS05900